One subsystem of PlantCoreMetabolism v2.0.0 (cropsinsilico/tissue-specific-FBA-models), a genome-scale metabolic model of an organism or community that the file does not name: 3 reactions.

1. SULFATE-ADENYLYLTRANS-RXN:Sulfate adenylyltransferase, EC 2.7.7.4
   0.1 aATP + Sulfate + 0.9 ATP + 0.45 H+ -> 0.45 bPPI + 0.55 PPi + APS  (plastid)

2. 1.8.4.9-RXN:Adenylyl-sulfate reductase (glutathione)
   APS + 2 GSH -> 0.17 aSO3 + AMP + 0.91 OXIDIZED-GLUTATHIONE + 0.09 OXIDIZED-GLUTATHIONE + 1.92 H+ + 0.83 Sulfite  (plastid)

3. SULFITE-REDUCTASE-FERREDOXIN-RXN:Sulfite reductase (ferredoxin), EC 1.8.7.1
   0.17 aSO3 + 6.83 H+ + 6 Reduced_ferredoxins + 0.83 Sulfite -> 3 H2O + 6 Oxidized_ferredoxins + H2S  (plastid)

Subsystem: sulfatereductionII(assimilatory)